AGORA2 Escherichia coli DEC6B: Transport, periplasmatic (part 6 of 6)
Organism: Escherichia coli DEC6B
1151 reactions.

970. Glucuronate transport in via proton symport SCH 57871 Glucuronide, periplasmatic (SCH_57871_GLCt2pp)
   proton [periplasm] + SCH 57871 Glucuronide [periplasm] -> proton [cytosol] + SCH 57871 Glucuronide [cytosol]

971. beta-glucuronidase reaction product export SCH 57871, periplasmatic (SCH_57871tepp)
   SCH 57871 [cytosol] -> SCH 57871 [periplasm]

972. SCH 57871 diffusion extracellular to periplasm (SCH_57871tex)
   SCH 57871 [extracellular space] <-> SCH 57871 [periplasm]

973. selenite diffusion extracellular to periplasm (SELNItex)
   selenite [extracellular space] <-> selenite [periplasm]

974. selenate diffusion extracellular to periplasm (SELtex)
   selenate [extracellular space] <-> selenate [periplasm]

975. D-serine diffusion extracellular to periplasm (SER_Dtex)
   D-serine [extracellular space] <-> D-serine [periplasm]

976. d_Serine transport via proton symport, periplasmatic (DSERt2rpp)
   proton [periplasm] + D-serine [periplasm] <-> proton [cytosol] + D-serine [cytosol]

977. L-serine diffusion extracellular to periplasm (SER_Ltex)
   L-serine [extracellular space] <-> L-serine [periplasm]

978. Major Facilitator (Mfs) Tcdb:2.A.18.8.1, periplasmatic (r2471pp)
   proton [periplasm] + L-serine [periplasm] -> proton [cytosol] + L-serine [cytosol]

979. Major Facilitator (Mfs) Tcdb:2.A.1.44.1, periplasmatic (r2526pp)
   L-serine [periplasm] <-> L-serine [cytosol]

980. Nw 1689 Acyl Glucuronide diffusion extracellular to periplasm (SFND_1689_GLCtex)
   Nw 1689 Acyl Glucuronide [extracellular space] <-> Nw 1689 Acyl Glucuronide [periplasm]

981. Glucuronate transport in via proton symport Nw 1689 Acyl Glucuronide, periplasmatic (SFND_1689_GLCt2pp)
   proton [periplasm] + Nw 1689 Acyl Glucuronide [periplasm] -> proton [cytosol] + Nw 1689 Acyl Glucuronide [cytosol]

982. beta-glucuronidase reaction product export Nw 1689 (N-Dealkylated Safinamide), periplasmatic (SFND_1689tepp)
   Nw 1689 (N-Dealkylated Safinamide) [cytosol] -> Nw 1689 (N-Dealkylated Safinamide) [periplasm]

983. Nw 1689 (N-Dealkylated Safinamide) diffusion extracellular to periplasm (SFND_1689tex)
   Nw 1689 (N-Dealkylated Safinamide) [extracellular space] <-> Nw 1689 (N-Dealkylated Safinamide) [periplasm]

984. Sulfathiazole Glucuronide diffusion extracellular to periplasm (SFTZ_GLCtex)
   Sulfathiazole Glucuronide [extracellular space] <-> Sulfathiazole Glucuronide [periplasm]

985. Glucuronate transport in via proton symport Sulfathiazole Glucuronide, periplasmatic (SFTZ_GLCt2pp)
   proton [periplasm] + Sulfathiazole Glucuronide [periplasm] -> proton [cytosol] + Sulfathiazole Glucuronide [cytosol]

986. beta-glucuronidase reaction product export Sulfathiazole, periplasmatic (SFTZtepp)
   Sulfathiazole [cytosol] -> Sulfathiazole [periplasm]

987. Sulfathiazole diffusion extracellular to periplasm (SFTZtex)
   Sulfathiazole [extracellular space] <-> Sulfathiazole [periplasm]

988. Siroheme diffusion extracellular to periplasm (SHEMEtex)
   Siroheme [extracellular space] <-> Siroheme [periplasm]

989. Siroheme transport via ABC system, periplasmatic (SHEMEabcpp)
   ATP [cytosol] + Water [cytosol] + Siroheme [periplasm] -> ADP [cytosol] + proton [cytosol] + hydrogenphosphate [cytosol] + Siroheme [cytosol]

990. simvastatin-acyl-glucuronide diffusion extracellular to periplasm (SIMVGLUCtex)
   simvastatin-acyl-glucuronide [extracellular space] <-> simvastatin-acyl-glucuronide [periplasm]

991. Glucuronate transport in via proton symport simvastatin-acyl-glucuronide, periplasmatic (SIMVGLUCt2pp)
   proton [periplasm] + simvastatin-acyl-glucuronide [periplasm] -> proton [cytosol] + simvastatin-acyl-glucuronide [cytosol]

992. 2-Sulfamoylacetylphenol Glucuronide diffusion extracellular to periplasm (SMAP_GLCtex)
   2-Sulfamoylacetylphenol Glucuronide [extracellular space] <-> 2-Sulfamoylacetylphenol Glucuronide [periplasm]

993. Glucuronate transport in via proton symport 2-Sulfamoylacetylphenol Glucuronide, periplasmatic (SMAP_GLCt2pp)
   proton [periplasm] + 2-Sulfamoylacetylphenol Glucuronide [periplasm] -> proton [cytosol] + 2-Sulfamoylacetylphenol Glucuronide [cytosol]

994. beta-glucuronidase reaction product export 2-Sulfamoylacetylphenol, periplasmatic (SMAPtepp)
   2-Sulfamoylacetylphenol [cytosol] -> 2-Sulfamoylacetylphenol [periplasm]

995. 2-Sulfamoylacetylphenol diffusion extracellular to periplasm (SMAPtex)
   2-Sulfamoylacetylphenol [extracellular space] <-> 2-Sulfamoylacetylphenol [periplasm]

996. beta-glucuronidase reaction product export simvastatin dihydroxy acid form, periplasmatic (SMVACIDtepp)
   simvastatin dihydroxy acid form [cytosol] -> simvastatin dihydroxy acid form [periplasm]

997. simvastatin dihydroxy acid form diffusion extracellular to periplasm (SMVACIDtex)
   simvastatin dihydroxy acid form [extracellular space] <-> simvastatin dihydroxy acid form [periplasm]

998. SN38 glucuronide diffusion extracellular to periplasm (SN38Gtex)
   SN38 glucuronide [extracellular space] <-> SN38 glucuronide [periplasm]

999. Glucuronate transport in via proton symport SN38 glucuronide, periplasmatic (SN38Gt2pp)
   proton [periplasm] + SN38 glucuronide [periplasm] -> proton [cytosol] + SN38 glucuronide [cytosol]

1000. beta-glucuronidase reaction product export SN-38 (active metabolite of irinotecan), periplasmatic (SN38tepp)
   SN-38 [cytosol] -> SN-38 [periplasm]

1001. SN-38 diffusion extracellular to periplasm (SN38tex)
   SN-38 [extracellular space] <-> SN-38 [periplasm]

1002. sulfate diffusion extracellular to periplasm (SO4tex)
   sulfate [extracellular space] <-> sulfate [periplasm]

1003. sulfate transport in via proton symport, periplasmatic (SO4t2pp)
   proton [periplasm] + sulfate [periplasm] <-> proton [cytosol] + sulfate [cytosol]

1004. sulfate transport via ABC system, periplasmatic (SULabcpp), EC 3.6.3.25
   ATP [cytosol] + Water [cytosol] + sulfate [periplasm] -> ADP [cytosol] + proton [cytosol] + hydrogenphosphate [cytosol] + sulfate [cytosol]

1005. Spermidine diffusion extracellular to periplasm (SPMDtex)
   Spermidine [extracellular space] <-> Spermidine [periplasm]

1006. spermidine transport via ABC system, periplasmatic (SPMDabcpp), EC 3.6.3.31
   ATP [cytosol] + Water [cytosol] + Spermidine [periplasm] -> ADP [cytosol] + proton [cytosol] + hydrogenphosphate [cytosol] + Spermidine [cytosol]

1007. Sulfinpyrazone Glucuronide diffusion extracellular to periplasm (SPZ_GLCtex)
   Sulfinpyrazone Glucuronide [extracellular space] <-> Sulfinpyrazone Glucuronide [periplasm]

1008. Glucuronate transport in via proton symport Sulfinpyrazone Glucuronide, periplasmatic (SPZ_GLCt2pp)
   proton [periplasm] + Sulfinpyrazone Glucuronide [periplasm] -> proton [cytosol] + Sulfinpyrazone Glucuronide [cytosol]

1009. Sulfinpyrazone Sulfone Glucuronide diffusion extracellular to periplasm (SPZ_SFN_GLCtex)
   Sulfinpyrazone Sulfone Glucuronide [extracellular space] <-> Sulfinpyrazone Sulfone Glucuronide [periplasm]

1010. Glucuronate transport in via proton symport Sulfinpyrazone Sulfone Glucuronide, periplasmatic (SPZ_SFN_GLCt2pp)
   proton [periplasm] + Sulfinpyrazone Sulfone Glucuronide [periplasm] -> proton [cytosol] + Sulfinpyrazone Sulfone Glucuronide [cytosol]

1011. beta-glucuronidase reaction product export Sulfinpyrazone Sulfone, periplasmatic (SPZ_SFNtepp)
   Sulfinpyrazone Sulfone [cytosol] -> Sulfinpyrazone Sulfone [periplasm]

1012. Sulfinpyrazone Sulfone diffusion extracellular to periplasm (SPZ_SFNtex)
   Sulfinpyrazone Sulfone [extracellular space] <-> Sulfinpyrazone Sulfone [periplasm]

1013. beta-glucuronidase reaction product export Sulfinpyrazone, periplasmatic (SPZtepp)
   Sulfinpyrazone [cytosol] -> Sulfinpyrazone [periplasm]

1014. Sulfinpyrazone diffusion extracellular to periplasm (SPZtex)
   Sulfinpyrazone [extracellular space] <-> Sulfinpyrazone [periplasm]

1015. Sitagliptin M3 (Ether Glucuronide Conjugate Of A Hydroxylated Derivative) diffusion extracellular to periplasm (STG_M3tex)
   Sitagliptin M3 (Ether Glucuronide Conjugate Of A Hydroxylated Derivative) [extracellular space] <-> Sitagliptin M3 (Ether Glucuronide Conjugate Of A Hydroxylated Derivative) [periplasm]

1016. Glucuronate transport in via proton symport Sitagliptin M3 (Ether Glucuronide Conjugate Of A Hydroxylated Derivative), periplasm... <Preview truncated at 128 characters> (STG_M3t2pp)
   proton [periplasm] + Sitagliptin M3 (Ether Glucuronide Conjugate Of A Hydroxylated Derivative) [periplasm] -> proton [cytosol] + Sitagliptin M3 (Ether Glucuronide Conjugate Of A Hydroxylated Derivative) [cytosol]

1017. Sitagliptin M4 (N-Carbomyl Glucuronide Conjugate) diffusion extracellular to periplasm (STG_M4tex)
   Sitagliptin M4 (N-Carbomyl Glucuronide Conjugate) [extracellular space] <-> Sitagliptin M4 (N-Carbomyl Glucuronide Conjugate) [periplasm]

1018. Glucuronate transport in via proton symport Sitagliptin M4 (N-Carbomyl Glucuronide Conjugate), periplasmatic (STG_M4t2pp)
   proton [periplasm] + Sitagliptin M4 (N-Carbomyl Glucuronide Conjugate) [periplasm] -> proton [cytosol] + Sitagliptin M4 (N-Carbomyl Glucuronide Conjugate) [cytosol]

1019. beta-glucuronidase reaction product export Sitagliptin, periplasmatic (STGtepp)
   Sitagliptin [cytosol] -> Sitagliptin [periplasm]

1020. Sitagliptin diffusion extracellular to periplasm (STGtex)
   Sitagliptin [extracellular space] <-> Sitagliptin [periplasm]

1021. Stachyose diffusion extracellular to periplasm (STYStex)
   Stachyose [extracellular space] <-> Stachyose [periplasm]

1022. stachyose transport via ABC system (import), periplasmatic (STYSabcpp)
   ATP [cytosol] + Water [cytosol] + Stachyose [periplasm] -> ADP [cytosol] + proton [cytosol] + hydrogenphosphate [cytosol] + Stachyose [cytosol]

1023. Sucrose diffusion extracellular to periplasm (SUCRtex)
   Sucrose [extracellular space] <-> Sucrose [periplasm]

1024. sucrose transport via PEP:Pyr PTS, periplasmatic (SUCptspp)
   Phosphoenolpyruvate [cytosol] + Sucrose [periplasm] -> Pyruvate [cytosol] + Sucrose 6-phosphate [cytosol]

1025. sulfoacetate diffusion extracellular to periplasm (SULFACtex)
   sulfoacetate [extracellular space] <-> sulfoacetate [periplasm]

1026. sulfoacetate transport via ABC system, periplasmatic (SULFACabcpp)
   ATP [cytosol] + Water [cytosol] + sulfoacetate [periplasm] -> ADP [cytosol] + proton [cytosol] + hydrogenphosphate [cytosol] + sulfoacetate [cytosol]

1027. S-4-Hydroxywarfarin Glucuronate diffusion extracellular to periplasm (S_4OH_WARF_GLCtex)
   S-4-Hydroxywarfarin Glucuronate [extracellular space] <-> S-4-Hydroxywarfarin Glucuronate [periplasm]

1028. Glucuronate transport in via proton symport S-4-Hydroxywarfarin Glucuronate, periplasmatic (S_4OH_WARF_GLCt2pp)
   S-4-Hydroxywarfarin Glucuronate [periplasm] + proton [periplasm] -> S-4-Hydroxywarfarin Glucuronate [cytosol] + proton [cytosol]

1029. beta-glucuronidase reaction product export S-4-Hydroxywarfarin, periplasmatic (S_4OH_WARFtepp)
   S-4-Hydroxywarfarin [cytosol] -> S-4-Hydroxywarfarin [periplasm]

1030. S-4-Hydroxywarfarin diffusion extracellular to periplasm (S_4OH_WARFtex)
   S-4-Hydroxywarfarin [extracellular space] <-> S-4-Hydroxywarfarin [periplasm]

1031. S-6-Hydroxywarfarin Glucuronate diffusion extracellular to periplasm (S_6OH_WARF_GLCtex)
   S-6-Hydroxywarfarin Glucuronate [extracellular space] <-> S-6-Hydroxywarfarin Glucuronate [periplasm]

1032. Glucuronate transport in via proton symport S-6-Hydroxywarfarin Glucuronate, periplasmatic (S_6OH_WARF_GLCt2pp)
   S-6-Hydroxywarfarin Glucuronate [periplasm] + proton [periplasm] -> S-6-Hydroxywarfarin Glucuronate [cytosol] + proton [cytosol]

1033. beta-glucuronidase reaction product export S-6-Hydroxywarfarin, periplasmatic (S_6OH_WARFtepp)
   S-6-Hydroxywarfarin [cytosol] -> S-6-Hydroxywarfarin [periplasm]

1034. S-6-Hydroxywarfarin diffusion extracellular to periplasm (S_6OH_WARFtex)
   S-6-Hydroxywarfarin [extracellular space] <-> S-6-Hydroxywarfarin [periplasm]

1035. D-Tagaturonate diffusion extracellular to periplasm (TAGURtex)
   D-Tagaturonate [extracellular space] <-> D-Tagaturonate [periplasm]

1036. D-Tagaturonate transport via ABC system, periplasmatic (TAGURabcpp)
   ATP [cytosol] + Water [cytosol] + D-Tagaturonate [periplasm] -> ADP [cytosol] + proton [cytosol] + hydrogenphosphate [cytosol] + D-Tagaturonate [cytosol]

1037. N-(2-Methyl-3-Chlorophenyl)-Anthranilic Acid diffusion extracellular to periplasm (TATtex)
   N-(2-Methyl-3-Chlorophenyl)-Anthranilic Acid [extracellular space] <-> N-(2-Methyl-3-Chlorophenyl)-Anthranilic Acid [periplasm]

1038. Glucuronate transport in via proton symport N-(2-Methyl-3-Chlorophenyl)-Anthranilic Acid, periplasmatic (TATt2pp)
   proton [periplasm] + N-(2-Methyl-3-Chlorophenyl)-Anthranilic Acid [periplasm] -> proton [cytosol] + N-(2-Methyl-3-Chlorophenyl)-Anthranilic Acid [cytosol]

1039. Taurine diffusion extracellular to periplasm (TAURtex)
   Taurine [extracellular space] <-> Taurine [periplasm]

1040. taurine transport via ABC system, periplasmatic (TAURabcpp), EC 3.6.3.36
   ATP [cytosol] + Water [cytosol] + Taurine [periplasm] -> ADP [cytosol] + proton [cytosol] + hydrogenphosphate [cytosol] + Taurine [cytosol]

1041. Taurocholate diffusion extracellular to periplasm (TCHOLAtex)
   taurocholate [extracellular space] <-> taurocholate [periplasm]

1042. taurochenodeoxycholate diffusion extracellular to periplasm (TDCHOLAtex)
   taurochenodeoxycholate [extracellular space] <-> taurochenodeoxycholate [periplasm]

1043. Taurodeoxycholic acid diffusion extracellular to periplasm (TDECHOLAtex)
   Taurodeoxycholic acid [extracellular space] <-> Taurodeoxycholic acid [periplasm]

1044. Troglitazone Glucuronide diffusion extracellular to periplasm (TGZ_GLCtex)
   Troglitazone Glucuronide [extracellular space] <-> Troglitazone Glucuronide [periplasm]

1045. Glucuronate transport in via proton symport Troglitazone Glucuronide, periplasmatic (TGZ_GLCt2pp)
   proton [periplasm] + Troglitazone Glucuronide [periplasm] -> proton [cytosol] + Troglitazone Glucuronide [cytosol]

1046. beta-glucuronidase reaction product export Troglitazone, periplasmatic (TGZtepp)
   Troglitazone [cytosol] -> Troglitazone [periplasm]

1047. Troglitazone diffusion extracellular to periplasm (TGZtex)
   Troglitazone [extracellular space] <-> Troglitazone [periplasm]

1048. Tetrahydrofolate secretion, periplasmatic (THFtepp)
   5,6,7,8-Tetrahydrofolate [cytosol] -> 5,6,7,8-Tetrahydrofolate [periplasm]

1049. 5,6,7,8-Tetrahydrofolate diffusion extracellular to periplasm (THFtex)
   5,6,7,8-Tetrahydrofolate [extracellular space] <-> 5,6,7,8-Tetrahydrofolate [periplasm]

1050. Thiamin diffusion extracellular to periplasm (THMtex)
   Thiamin [extracellular space] <-> Thiamin [periplasm]

1051. thiamine transport via ABC system, periplasmatic (THMabcpp)
   ATP [cytosol] + Water [cytosol] + Thiamin [periplasm] -> ADP [cytosol] + proton [cytosol] + hydrogenphosphate [cytosol] + Thiamin [cytosol]

1052. Thiamine export via diffusion, periplasmatic (THMtepp)
   Thiamin [cytosol] -> Thiamin [periplasm]

1053. L-threonine diffusion extracellular to periplasm (THR_Ltex)
   L-threonine [extracellular space] <-> L-threonine [periplasm]

1054. L-threonine reversible transport via proton symport, periplasmatic (THRt2rpp)
   proton [periplasm] + L-threonine [periplasm] <-> proton [cytosol] + L-threonine [cytosol]

1055. beta-glucuronidase reaction product export thiomethyl-sulphoxide-conjugate-acetaminophen, periplasmatic (THSACMPtepp)
   thiomethyl-sulphoxide-conjugate-acetaminophen [cytosol] -> thiomethyl-sulphoxide-conjugate-acetaminophen [periplasm]

1056. thiomethyl-sulphoxide-conjugate-acetaminophen diffusion extracellular to periplasm (THSACMPtex)
   thiomethyl-sulphoxide-conjugate-acetaminophen [extracellular space] <-> thiomethyl-sulphoxide-conjugate-acetaminophen [periplasm]

1057. Thymidine diffusion extracellular to periplasm (THYMDtex)
   Thymidine [extracellular space] <-> Thymidine [periplasm]

1058. Thymidine Transport in via Proton Symport Reversible, periplasmatic (THMDt2rpp)
   proton [periplasm] + Thymidine [periplasm] <-> proton [cytosol] + Thymidine [cytosol]

1059. Thymidine Transport in via Sodium Symport, periplasmatic (THMDt4pp)
   Sodium [periplasm] + Thymidine [periplasm] -> Sodium [cytosol] + Thymidine [cytosol]

1060. beta-glucuronidase reaction product export Tolfenamic Acid 1A, periplasmatic (TLF_A_1Atepp)
   Tolfenamic Acid 1A [cytosol] -> Tolfenamic Acid 1A [periplasm]

1061. Tolfenamic Acid 1A diffusion extracellular to periplasm (TLF_A_1Atex)
   Tolfenamic Acid 1A [extracellular space] <-> Tolfenamic Acid 1A [periplasm]

1062. beta-glucuronidase reaction product export Tolfenamic Acid 1B, periplasmatic (TLF_A_1Btepp)
   Tolfenamic Acid 1B [cytosol] -> Tolfenamic Acid 1B [periplasm]

1063. Tolfenamic Acid 1B diffusion extracellular to periplasm (TLF_A_1Btex)
   Tolfenamic Acid 1B [extracellular space] <-> Tolfenamic Acid 1B [periplasm]

1064. beta-glucuronidase reaction product export Tolfenamic Acid 1X, periplasmatic (TLF_A_1Xtepp)
   Tolfenamic Acid 1X [cytosol] -> Tolfenamic Acid 1X [periplasm]

1065. Tolfenamic Acid 1X diffusion extracellular to periplasm (TLF_A_1Xtex)
   Tolfenamic Acid 1X [extracellular space] <-> Tolfenamic Acid 1X [periplasm]

1066. beta-glucuronidase reaction product export Tolfenamic Acid 2A, periplasmatic (TLF_A_2Atepp)
   Tolfenamic Acid 2A [cytosol] -> Tolfenamic Acid 2A [periplasm]

1067. Tolfenamic Acid 2A diffusion extracellular to periplasm (TLF_A_2Atex)
   Tolfenamic Acid 2A [extracellular space] <-> Tolfenamic Acid 2A [periplasm]

1068. beta-glucuronidase reaction product export Tolfenamic Acid 2, periplasmatic (TLF_A_2tepp)
   Tolfenamic Acid 2 [cytosol] -> Tolfenamic Acid 2 [periplasm]

1069. Tolfenamic Acid 2 diffusion extracellular to periplasm (TLF_A_2tex)
   Tolfenamic Acid 2 [extracellular space] <-> Tolfenamic Acid 2 [periplasm]

1070. beta-glucuronidase reaction product export Tolfenamic Acid 3, periplasmatic (TLF_A_3tepp)
   Tolfenamic Acid 3 [cytosol] -> Tolfenamic Acid 3 [periplasm]

1071. Tolfenamic Acid 3 diffusion extracellular to periplasm (TLF_A_3tex)
   Tolfenamic Acid 3 [extracellular space] <-> Tolfenamic Acid 3 [periplasm]

1072. beta-glucuronidase reaction product export Tolfenamic Acid 4, periplasmatic (TLF_A_4tepp)
   Tolfenamic Acid 4 [cytosol] -> Tolfenamic Acid 4 [periplasm]

1073. Tolfenamic Acid 4 diffusion extracellular to periplasm (TLF_A_4tex)
   Tolfenamic Acid 4 [extracellular space] <-> Tolfenamic Acid 4 [periplasm]

1074. N-(2-Hydroxymethyl-3-Chlorophenyl)-Anthranilic Acid  diffusion extracellular to periplasm (TLF_A_M1tex)
   N-(2-Hydroxymethyl-3-Chlorophenyl)-Anthranilic Acid [extracellular space] <-> N-(2-Hydroxymethyl-3-Chlorophenyl)-Anthranilic Acid [periplasm]

1075. Glucuronate transport in via proton symport N-(2-Hydroxymethyl-3-Chlorophenyl)-Anthranilic Acid, periplasmatic (TLF_A_M1t2pp)
   proton [periplasm] + N-(2-Hydroxymethyl-3-Chlorophenyl)-Anthranilic Acid [periplasm] -> proton [cytosol] + N-(2-Hydroxymethyl-3-Chlorophenyl)-Anthranilic Acid [cytosol]

1076. N-(2-Hydroxymethyl-3-Chloro-4-Hydroxyphenyl)-Anthranilic Acid  diffusion extracellular to periplasm (TLF_A_M2tex)
   N-(2-Hydroxymethyl-3-Chloro-4-Hydroxyphenyl)-Anthranilic Acid [extracellular space] <-> N-(2-Hydroxymethyl-3-Chloro-4-Hydroxyphenyl)-Anthranilic Acid [periplasm]

1077. Glucuronate transport in via proton symport N-(2-Hydroxymethyl-3-Chloro-4-Hydroxyphenyl)-Anthranilic Acid, periplasmatic (TLF_A_M2t2pp)
   proton [periplasm] + N-(2-Hydroxymethyl-3-Chloro-4-Hydroxyphenyl)-Anthranilic Acid [periplasm] -> proton [cytosol] + N-(2-Hydroxymethyl-3-Chloro-4-Hydroxyphenyl)-Anthranilic Acid [cytosol]

1078. N-(2-Formyl-3-Chlorophenyl) Anthranilic Acid  diffusion extracellular to periplasm (TLF_A_M3tex)
   N-(2-Formyl-3-Chlorophenyl) Anthranilic Acid [extracellular space] <-> N-(2-Formyl-3-Chlorophenyl) Anthranilic Acid [periplasm]

1079. Glucuronate transport in via proton symport N-(2-Formyl-3-Chlorophenyl) Anthranilic Acid, periplasmatic (TLF_A_M3t2pp)
   proton [periplasm] + N-(2-Formyl-3-Chlorophenyl) Anthranilic Acid [periplasm] -> proton [cytosol] + N-(2-Formyl-3-Chlorophenyl) Anthranilic Acid [cytosol]

1080. Tolfenamic Acid M4A diffusion extracellular to periplasm (TLF_A_M4Atex)
   Tolfenamic Acid M4A [extracellular space] <-> Tolfenamic Acid M4A [periplasm]

1081. Glucuronate transport in via proton symport Tolfenamic Acid M4A, periplasmatic (TLF_A_M4At2pp)
   proton [periplasm] + Tolfenamic Acid M4A [periplasm] -> proton [cytosol] + Tolfenamic Acid M4A [cytosol]

1082. N-(2-Methyl-3- Chloro-4-Hydroxyphenyl)-Anthranilic Acid  diffusion extracellular to periplasm (TLF_A_M4tex)
   N-(2-Methyl-3- Chloro-4-Hydroxyphenyl)-Anthranilic Acid [extracellular space] <-> N-(2-Methyl-3- Chloro-4-Hydroxyphenyl)-Anthranilic Acid [periplasm]

1083. Glucuronate transport in via proton symport N-(2-Methyl-3- Chloro-4-Hydroxyphenyl)-Anthranilic Acid, periplasmatic (TLF_A_M4t2pp)
   proton [periplasm] + N-(2-Methyl-3- Chloro-4-Hydroxyphenyl)-Anthranilic Acid [periplasm] -> proton [cytosol] + N-(2-Methyl-3- Chloro-4-Hydroxyphenyl)-Anthranilic Acid [cytosol]

1084. Tolfenamic Acid M5A diffusion extracellular to periplasm (TLF_A_M5Atex)
   Tolfenamic Acid M5A [extracellular space] <-> Tolfenamic Acid M5A [periplasm]

1085. Glucuronate transport in via proton symport Tolfenamic Acid M5A, periplasmatic (TLF_A_M5At2pp)
   proton [periplasm] + Tolfenamic Acid M5A [periplasm] -> proton [cytosol] + Tolfenamic Acid M5A [cytosol]

1086. Tolfenamic Acid M5B diffusion extracellular to periplasm (TLF_A_M5Btex)
   Tolfenamic Acid M5B [extracellular space] <-> Tolfenamic Acid M5B [periplasm]

1087. Glucuronate transport in via proton symport Tolfenamic Acid M5B, periplasmatic (TLF_A_M5Bt2pp)
   proton [periplasm] + Tolfenamic Acid M5B [periplasm] -> proton [cytosol] + Tolfenamic Acid M5B [cytosol]

1088. N-(2-Methyl-3-Chloro-5-Hydroxyphenyl)-Anthranilic Acid  diffusion extracellular to periplasm (TLF_A_M5tex)
   N-(2-Methyl-3-Chloro-5-Hydroxyphenyl)-Anthranilic Acid [extracellular space] <-> N-(2-Methyl-3-Chloro-5-Hydroxyphenyl)-Anthranilic Acid [periplasm]

1089. Glucuronate transport in via proton symport N-(2-Methyl-3-Chloro-5-Hydroxyphenyl)-Anthranilic Acid, periplasmatic (TLF_A_M5t2pp)
   proton [periplasm] + N-(2-Methyl-3-Chloro-5-Hydroxyphenyl)-Anthranilic Acid [periplasm] -> proton [cytosol] + N-(2-Methyl-3-Chloro-5-Hydroxyphenyl)-Anthranilic Acid [cytosol]

1090. beta-glucuronidase reaction product export N-(2-Methyl-3-Chloro-5-Hydroxyphenyl)-Anthranilic Acid, periplasmatic (TLF_A_M5tepp)
   N-(2-Methyl-3-Chloro-5-Hydroxyphenyl)-Anthranilic Acid [cytosol] -> N-(2-Methyl-3-Chloro-5-Hydroxyphenyl)-Anthranilic Acid [periplasm]

1091. N-(2-Carboxy-3-Chlorophenyl)-Anthranilic Acid  diffusion extracellular to periplasm (TLF_A_M6tex)
   N-(2-Carboxy-3-Chlorophenyl)-Anthranilic Acid [extracellular space] <-> N-(2-Carboxy-3-Chlorophenyl)-Anthranilic Acid [periplasm]

1092. Glucuronate transport in via proton symport N-(2-Carboxy-3-Chlorophenyl)-Anthranilic Acid, periplasmatic (TLF_A_M6t2pp)
   proton [periplasm] + N-(2-Carboxy-3-Chlorophenyl)-Anthranilic Acid [periplasm] -> proton [cytosol] + N-(2-Carboxy-3-Chlorophenyl)-Anthranilic Acid [cytosol]

1093. N-(2-Methyl-3-Chloro-4-Metoxyphenyl)-Anthranilic Acid  diffusion extracellular to periplasm (TLF_A_M9tex)
   N-(2-Methyl-3-Chloro-4-Metoxyphenyl)-Anthranilic Acid [extracellular space] <-> N-(2-Methyl-3-Chloro-4-Metoxyphenyl)-Anthranilic Acid [periplasm]

1094. Glucuronate transport in via proton symport N-(2-Methyl-3-Chloro-4-Metoxyphenyl)-Anthranilic Acid, periplasmatic (TLF_A_M9t2pp)
   proton [periplasm] + N-(2-Methyl-3-Chloro-4-Metoxyphenyl)-Anthranilic Acid [periplasm] -> proton [cytosol] + N-(2-Methyl-3-Chloro-4-Metoxyphenyl)-Anthranilic Acid [cytosol]

1095. beta-glucuronidase reaction product export Tolfenamic Acid, periplasmatic (TLF_Atepp)
   Tolfenamic Acid [cytosol] -> Tolfenamic Acid [periplasm]

1096. Tolfenamic Acid diffusion extracellular to periplasm (TLF_Atex)
   Tolfenamic Acid [extracellular space] <-> Tolfenamic Acid [periplasm]

1097. Telmisartan Glucuronide diffusion extracellular to periplasm (TLMS_GLCtex)
   Telmisartan Glucuronide [extracellular space] <-> Telmisartan Glucuronide [periplasm]

1098. Glucuronate transport in via proton symport Telmisartan Glucuronide, periplasmatic (TLMS_GLCt2pp)
   proton [periplasm] + Telmisartan Glucuronide [periplasm] -> proton [cytosol] + Telmisartan Glucuronide [cytosol]

1099. beta-glucuronidase reaction product export Telmisartan, periplasmatic (TLMStepp)
   Telmisartan [cytosol] -> Telmisartan [periplasm]

1100. Telmisartan diffusion extracellular to periplasm (TLMStex)
   Telmisartan [extracellular space] <-> Telmisartan [periplasm]

1101. beta-glucuronidase reaction product export thiomethyl-conjugate-acetaminophen, periplasmatic (TMACMPtepp)
   thiomethyl-conjugate-acetaminophen [cytosol] -> thiomethyl-conjugate-acetaminophen [periplasm]

1102. thiomethyl-conjugate-acetaminophen diffusion extracellular to periplasm (TMACMPtex)
   thiomethyl-conjugate-acetaminophen [extracellular space] <-> thiomethyl-conjugate-acetaminophen [periplasm]

1103. Trimethylamine N-oxide diffusion extracellular to periplasm (TMAOtex)
   Trimethylamine N-oxide [extracellular space] <-> Trimethylamine N-oxide [periplasm]

1104. trimethylamine diffusion extracellular to periplasm (TMAtex)
   trimethylamine [extracellular space] <-> trimethylamine [periplasm]

1105. Tolcapone N-Acetyl Amino Glucuronide diffusion extracellular to periplasm (TOLCP_AC_GLCtex)
   Tolcapone N-Acetyl Amino Glucuronide [extracellular space] <-> Tolcapone N-Acetyl Amino Glucuronide [periplasm]

1106. Glucuronate transport in via proton symport Tolcapone N-Acetyl Amino Glucuronide, periplasmatic (TOLCP_AC_GLCt2pp)
   proton [periplasm] + Tolcapone N-Acetyl Amino Glucuronide [periplasm] -> proton [cytosol] + Tolcapone N-Acetyl Amino Glucuronide [cytosol]

1107. beta-glucuronidase reaction product export Tolcapone N-Acetyl Amino Metabolite, periplasmatic (TOLCP_ACtepp)
   Tolcapone N-Acetyl Amino Metabolite [cytosol] -> Tolcapone N-Acetyl Amino Metabolite [periplasm]

1108. Tolcapone N-Acetyl Amino Metabolite diffusion extracellular to periplasm (TOLCP_ACtex)
   Tolcapone N-Acetyl Amino Metabolite [extracellular space] <-> Tolcapone N-Acetyl Amino Metabolite [periplasm]

1109. Tolcapone Amine Glucuronide diffusion extracellular to periplasm (TOLCP_AM_GLCtex)
   Tolcapone Amine Glucuronide [extracellular space] <-> Tolcapone Amine Glucuronide [periplasm]

1110. Glucuronate transport in via proton symport Tolcapone Amine Glucuronide, periplasmatic (TOLCP_AM_GLCt2pp)
   proton [periplasm] + Tolcapone Amine Glucuronide [periplasm] -> proton [cytosol] + Tolcapone Amine Glucuronide [cytosol]

1111. beta-glucuronidase reaction product export Tolcapone Amine Derivative, periplasmatic (TOLCP_AMtepp)
   Tolcapone Amine Derivative [cytosol] -> Tolcapone Amine Derivative [periplasm]

1112. Tolcapone Amine Derivative diffusion extracellular to periplasm (TOLCP_AMtex)
   Tolcapone Amine Derivative [extracellular space] <-> Tolcapone Amine Derivative [periplasm]

1113. Tolcapone 3-Beta-D-Glucuronide diffusion extracellular to periplasm (TOLCP_GLCtex)
   Tolcapone 3-Beta-D-Glucuronide [extracellular space] <-> Tolcapone 3-Beta-D-Glucuronide [periplasm]

1114. Glucuronate transport in via proton symport Tolcapone 3-Beta-D-Glucuronide, periplasmatic (TOLCP_GLCt2pp)
   proton [periplasm] + Tolcapone 3-Beta-D-Glucuronide [periplasm] -> proton [cytosol] + Tolcapone 3-Beta-D-Glucuronide [cytosol]

1115. beta-glucuronidase reaction product export Tolcapone?Ñ?è, periplasmatic (TOLCPtepp)
   Tolcapone [cytosol] -> Tolcapone [periplasm]

1116. Tolcapone?Ñ?è diffusion extracellular to periplasm (TOLCPtex)
   Tolcapone [extracellular space] <-> Tolcapone [periplasm]

1117. beta-glucuronidase reaction product export Tempol Hydroxylamine, periplasmatic (TPNOHtepp)
   Tempol Hydroxylamine [cytosol] -> Tempol Hydroxylamine [periplasm]

1118. Tempol Hydroxylamine diffusion extracellular to periplasm (TPNOHtex)
   Tempol Hydroxylamine [extracellular space] <-> Tempol Hydroxylamine [periplasm]

1119. Tempol 1-O-Glucuronide And 4-O-Glucoside diffusion extracellular to periplasm (TPNO_1GLC_4Gtex)
   Tempol 1-O-Glucuronide And 4-O-Glucoside [extracellular space] <-> Tempol 1-O-Glucuronide And 4-O-Glucoside [periplasm]

1120. Glucuronate transport in via proton symport Tempol 1-O-Glucuronide And 4-O-Glucoside, periplasmatic (TPNO_1GLC_4Gt2pp)
   proton [periplasm] + Tempol 1-O-Glucuronide And 4-O-Glucoside [periplasm] -> proton [cytosol] + Tempol 1-O-Glucuronide And 4-O-Glucoside [cytosol]

1121. Tempol 4-O-Glucuronide diffusion extracellular to periplasm (TPNO_4GLCtex)
   Tempol 4-O-Glucuronide [extracellular space] <-> Tempol 4-O-Glucuronide [periplasm]

1122. Glucuronate transport in via proton symport Tempol 4-O-Glucuronide, periplasmatic (TPNO_4GLCt2pp)
   proton [periplasm] + Tempol 4-O-Glucuronide [periplasm] -> proton [cytosol] + Tempol 4-O-Glucuronide [cytosol]

1123. beta-glucuronidase reaction product export Tempol 4-O-Glucoside, periplasmatic (TPNO_4Gtepp)
   Tempol 4-O-Glucoside [cytosol] -> Tempol 4-O-Glucoside [periplasm]

1124. Tempol 4-O-Glucoside diffusion extracellular to periplasm (TPNO_4Gtex)
   Tempol 4-O-Glucoside [extracellular space] <-> Tempol 4-O-Glucoside [periplasm]

1125. Trehalose diffusion extracellular to periplasm (TREtex)
   Trehalose [extracellular space] <-> Trehalose [periplasm]

1126. trehalose transport via PEP:Pyr PTS, periplasmatic (TREptspp), EC 2.7.1.69
   Phosphoenolpyruvate [cytosol] + Trehalose [periplasm] -> Pyruvate [cytosol] + alpha,alpha-Trehalose 6-phosphate [cytosol]

1127. L-tryptophan diffusion extracellular to periplasm (TRP_Ltex)
   L-tryptophan [extracellular space] <-> L-tryptophan [periplasm]

1128. L-tryptophan reversible transport via proton symport, periplasmatic (TRPt2rpp)
   proton [periplasm] + L-tryptophan [periplasm] <-> proton [cytosol] + L-tryptophan [cytosol]

1129. thiomethyl-sulphoxide-acetaminophen-glucuronide diffusion extracellular to periplasm (TSACMGLUCtex)
   thiomethyl-sulphoxide-acetaminophen-glucuronide [extracellular space] <-> thiomethyl-sulphoxide-acetaminophen-glucuronide [periplasm]

1130. Glucuronate transport in via proton symport thiomethyl-sulphoxide-acetaminophen-glucuronide, periplasmatic (TSACMGLUCt2pp)
   proton [periplasm] + thiomethyl-sulphoxide-acetaminophen-glucuronide [periplasm] -> proton [cytosol] + thiomethyl-sulphoxide-acetaminophen-glucuronide [cytosol]

1131. thiosulfate(2-) diffusion extracellular to periplasm (TSULtex)
   thiosulfate(2-) [extracellular space] <-> thiosulfate(2-) [periplasm]

1132. thiosulfate transport via ABC system, periplasmatic (TSULabcpp), EC 3.6.3.25
   ATP [cytosol] + Water [cytosol] + thiosulfate(2-) [periplasm] -> ADP [cytosol] + proton [cytosol] + hydrogenphosphate [cytosol] + thiosulfate(2-) [cytosol]

1133. L-tyrosine diffusion extracellular to periplasm (TYR_Ltex)
   L-tyrosine [extracellular space] <-> L-tyrosine [periplasm]

1134. L-tyrosine reversible transport via proton symport, periplasmatic (TYRt2rpp)
   proton [periplasm] + L-tyrosine [periplasm] <-> proton [cytosol] + L-tyrosine [cytosol]

1135. uracil diffusion extracellular to periplasm (URAtex)
   uracil [extracellular space] <-> uracil [periplasm]

1136. uracil transport in via proton symport, periplasmatic (URAt2pp)
   proton [periplasm] + uracil [periplasm] -> proton [cytosol] + uracil [cytosol]

1137. Uridine diffusion extracellular to periplasm (URItex)
   Uridine [extracellular space] <-> Uridine [periplasm]

1138. Uridine Transport in via Proton Symport Reversible, periplasmatic (URIt2rpp)
   proton [periplasm] + Uridine [periplasm] <-> proton [cytosol] + Uridine [cytosol]

1139. Uridine Transport in via Sodium Symport, periplasmatic (URIt4pp)
   Sodium [periplasm] + Uridine [periplasm] -> Sodium [cytosol] + Uridine [cytosol]

1140. L-valine diffusion extracellular to periplasm (VAL_Ltex)
   L-valine [extracellular space] <-> L-valine [periplasm]

1141. L-valine transport via ABC system, periplasmatic (VALabcpp)
   ATP [cytosol] + Water [cytosol] + L-valine [periplasm] -> ADP [cytosol] + proton [cytosol] + hydrogenphosphate [cytosol] + L-valine [cytosol]

1142. L-valine reversible transport via proton symport, periplasmatic (VALt2rpp)
   proton [periplasm] + L-valine [periplasm] <-> proton [cytosol] + L-valine [cytosol]

1143. Xanthine diffusion extracellular to periplasm (XANtex)
   Xanthine [extracellular space] <-> Xanthine [periplasm]

1144. xanthine transport in via proton symport, periplasmatic (XANt2pp)
   proton [periplasm] + Xanthine [periplasm] -> proton [cytosol] + Xanthine [cytosol]

1145. xanthosine diffusion extracellular to periplasm (XTSNtex)
   xanthosine [extracellular space] <-> xanthosine [periplasm]

1146. Xanthosine transport via proton symport (periplasm), periplasmatic (XTSNt2rpp)
   proton [periplasm] + xanthosine [periplasm] <-> proton [cytosol] + xanthosine [cytosol]

1147. aldehydo-D-xylose diffusion extracellular to periplasm (XYL_Dtex)
   aldehydo-D-xylose [extracellular space] <-> aldehydo-D-xylose [periplasm]

1148. D-xylose transport via ABC system, periplasmatic (XYLabcpp)
   ATP [cytosol] + Water [cytosol] + aldehydo-D-xylose [periplasm] -> ADP [cytosol] + proton [cytosol] + hydrogenphosphate [cytosol] + aldehydo-D-xylose [cytosol]

1149. D-Xylose Reversible Transport, periplasmatic (XYLtpp)
   aldehydo-D-xylose [periplasm] <-> aldehydo-D-xylose [cytosol]

1150. Zinc diffusion extracellular to periplasm (ZN2tex)
   Zinc [extracellular space] <-> Zinc [periplasm]

1151. zinc transport via ABC system, periplasmatic (ZNabcpp), EC 3.6.3.5
   ATP [cytosol] + Water [cytosol] + Zinc [periplasm] -> ADP [cytosol] + proton [cytosol] + hydrogenphosphate [cytosol] + Zinc [cytosol]